AGORA2 Bacillus thuringiensis serovar finitimus YBT 020: Thiamine metabolism
Organism: Bacillus thuringiensis serovar finitimus YBT 020
15 reactions and 18 genes.

- 5-amino-1-(5-phospho-D-ribosyl)imidazole + H2O -> 4-Amino-5-hydroxymethyl-2-methylpyrimidine + glycolaldehyde + 0.5 O2 + phosphate in the cytosol. 4-amino-5-hydroxymethyl-2-methylpyrimidine synthetase, encoded by YBT020_RS26400. MetaNetX MNXR80464.
- 4-Amino-5-hydroxymethyl-2-methylpyrimidine + ATP -> 4-Amino-2-methyl-5-phosphomethylpyrimidine + ADP + H+ in the cytosol. hydroxymethylpyrimidine kinase (ATP) (EC 2.7.1.49), encoded by YBT020_RS04420. MetaNetX MNXR2985.
- 4-Amino-2-methyl-5-phosphomethylpyrimidine + ATP -> 2-Methyl-4-amino-5-hydroxymethylpyrimidine diphosphate + ADP in the cytosol. phosphomethylpyrimidine kinase (EC 2.7.4.7), encoded by 930170.3.774_18.peg. MetaNetX MNXR69768.
- 2-Methyl-4-amino-5-hydroxymethylpyrimidine diphosphate + 4-Methyl-5-(2-phosphoethyl)-thiazole + H+ -> Diphosphate + Thiamin monophosphate in the cytosol. thiamine-phosphate diphosphorylase (EC 2.5.1.3), encoded by YBT020_RS02695. MetaNetX MNXR55960.
- 2-Methyl-4-amino-5-hydroxymethylpyrimidine diphosphate + 4-Methyl-5-[2-(phosphonooxy)ethyl]-1,3-thiazole-2-carboxylate + 2 H+ <-> CO2 + Diphosphate + Thiamin monophosphate in the cytosol. Thiamine-phosphate diphosphorylase, encoded by 930170.3.465_5.peg.
- 5-amino-1-(5-phospho-D-ribosyl)imidazole + H2O + NAD+ -> 4-Amino-2-methyl-5-phosphomethylpyrimidine + 2 Formate + 3 H+ + NADH in the cytosol. 4-amino-2-methyl-5-phosphomethylpyrimidine synthetase, no gene assigned. MetaNetX MNXR68362.
- 5-amino-1-(5-phospho-D-ribosyl)imidazole + S-Adenosyl-L-methionine -> 4-Amino-2-methyl-5-phosphomethylpyrimidine + carbon monoxide + 5-Deoxyadenosine + Formate + 2 H+ + L-methionine in the cytosol. 4-amino-2-methyl-5-phosphomethylpyrimidine synthetase, encoded by 930170.3.5195_16.peg.
- Glycine + O2 -> Hydrogen peroxide + Iminoglycine in the cytosol. Glycine oxidase (EC 1.4.3.19), encoded by 930170.3.770.peg. MetaNetX MNXR94114.
- 1-deoxy-D-xylulose 5-phosphate + Iminoglycine + Thiocarboxy-[ThiS protein] <-> 2-[(2R,5Z)-2-Carboxy-4-methylthiazol-5(2H)-ylidene]ethyl phosphate + 2 H2O + H+ + [ThiS protein] in the cytosol. Thiazole synthase, encoded by 930170.3.772.peg.
- Glycine + H2O + O2 -> glyoxylate + Hydrogen peroxide + Ammonium in the cytosol. Glycine oxidase (EC 1.4.3.19, 1.4.3.3), encoded by YBT020_RS04400.
- Adenylyl-[ThiS protein] + S-sulfanylcysteine-[IscS protein] + NADPH <-> AMP + HS-[IscS protein] + NADP+ + Thiocarboxy-[ThiS protein] in the cytosol. tRNA uracil 4-sulfurtransferase, encoded by 930170.3.4555_20.peg.
- ATP + L-cysteine + 1-deoxy-D-xylulose 5-phosphate + L-tyrosine -> 4-Hydroxy-benzyl alcohol + 4-Methyl-5-(2-phosphoethyl)-thiazole + L-alanine + AMP + CO2 + H2O + H+ + Diphosphate in the cytosol. thiazole phosphate synthesis, encoded by YBT020_RS04415 and unknown gene and (YBT020_RS21895 or YBT020_RS22075) and YBT020_RS04410 and YBT020_RS04405 and unknown gene. MetaNetX MNXR69971.
- ATP + Thiamin -> AMP + H+ + Thiamine diphosphate in the cytosol. Thiamin Pyrophosphokinase (Ec 2.7.6.2), encoded by YBT020_RS19155. KEGG R00619; MetaNetX MNXR104886.
- H2O + Thiamin -> 4-Amino-5-hydroxymethyl-2-methylpyrimidine + 4-Methyl-5-(2-hydroxyethyl)-thiazole + H+ in the cytosol. thiaminase (EC 3.5.99.2), encoded by YBT020_RS13375. MetaNetX MNXR5106.
- 4-Methyl-5-(2-hydroxyethyl)-thiazole + ATP -> 4-Methyl-5-(2-phosphoethyl)-thiazole + ADP + H+ in the cytosol. hydroxyethylthiazole kinase (EC 2.7.1.50), encoded by YBT020_RS02690. MetaNetX MNXR2946.

Genes: YBT020_RS26400, 930170.3.5195_16.peg, 930170.3.772.peg, 930170.3.770.peg, YBT020_RS04400, YBT020_RS02690, YBT020_RS04420, 930170.3.774_18.peg, 930170.3.4555_20.peg, YBT020_RS04415, YBT020_RS21895, YBT020_RS22075, YBT020_RS04410, YBT020_RS04405, YBT020_RS19155, YBT020_RS13375, YBT020_RS02695, 930170.3.465_5.peg